De Novo Triacylglycerol Biosynthesis TG(15:0/20:1(11Z)/20:5(5Z,8Z,11Z,14Z,17Z)) (SMP0064992, PW066002)

Organism: Mus musculus
Category: Metabolic

Description:
A triglyceride (TG, triacylglycerol, TAG, or triacylglyceride) is an ester derived from glycerol and three fatty acids. Triglycerides are the main constituents of body fat in humans and other animals, as well as vegetable fat. They are also present in the blood to enable the bidirectional transference of adipose fat and blood glucose from the liver, and are a major component of human skin oils (Wikipedia). De novo biosynthesis of triglycerides is also known as the phosphatidic acid pathway, and it is mainly associated with the liver and adipose tissue. All membrane-localized enzymes are coloured dark green in the image. First, dihydroxyacetone phosphate (or glycerone phosphate) from glycolysis is used by the cytosolic enzyme glycerol-3-phosphate dehydrogenase [NAD(+)] to synthesize sn-glycerol 3-phosphate. Second, the mitochondrial outer membrane enzyme glycerol-3-phosphate acyltransferase esterifies an acyl-group to the sn-1 position of sn-glycerol 3-phosphate to form 1-acyl-sn-glycerol 3-phosphate (lysophosphatidic acid or LPA). The next three steps are localized to the endoplasmic reticulum membrane. The enzyme 1-acyl-sn-glycerol-3-phosphate acyltransferase converts LPA into phosphatidic acid (1,2-diacyl-sn-glycerol 3-phosphate) by esterifying an acyl-group to the sn-2 position of the glycerol backbone. Next, magnesium-dependent phosphatidate phosphatase catalyzes the conversion of phosphatidic acid into diacylglycerol. Last, the enzyme diacylglycerol O-acyltransferase synthesizes triacylglycerol from diacylglycerol and a fatty acyl-CoA.

Reactions and transport:
1. NADH + Dihydroxyacetone phosphate + Hydrogen Ion => NAD + Glycerol 3-phosphate; enzyme: Glycerol-3-phosphate dehydrogenase [NAD(+)], cytoplasmic (Gpd1)
2. Pentadecanoyl-CoA + Glycerol 3-phosphate => Coenzyme A + LPA(15:0/0:0); enzyme: Glycerol-3-phosphate acyltransferase 1, mitochondrial (Gpam)
3. Transport: LPA(15:0/0:0) [Mitochondrial Outer Membrane] => LPA(15:0/0:0) [Endoplasmic Reticulum Membrane]
4. Gondoyl-CoA + LPA(15:0/0:0) => Coenzyme A + PA(15:0/20:1(11Z)); enzyme: 1-acyl-sn-glycerol-3-phosphate acyltransferase beta (Agpat2)
5. Water + PA(15:0/20:1(11Z)) => DG(15:0/20:1(11Z)/0:0) + Phosphate; enzyme: Phosphatidate phosphatase LPIN1 (Lpin1)
6. Eicosapentaenoyl-CoA + DG(15:0/20:1(11Z)/0:0) => Coenzyme A + TG(15:0/20:1(11Z)/20:5(5Z,8Z,11Z,14Z,17Z)); enzyme: Diacylglycerol O-acyltransferase 1 (Dgat1)

Linked pathways:
Glycolysis via Dihydroxyacetone phosphate

Proteins:
Diacylglycerol O-acyltransferase 1 (Dgat1, Q9Z2A7); Glycerol-3-phosphate acyltransferase 1, mitochondrial (Gpam, Q61586); Phosphatidate phosphatase LPIN1 (Lpin1, Q91ZP3); 1-acyl-sn-glycerol-3-phosphate acyltransferase beta (Agpat2, Q8K3K7); Glycerol-3-phosphate dehydrogenase [NAD(+)], cytoplasmic (Gpd1, P13707)

Metabolites:
Coenzyme A; DG(15:0/20:1(11Z)/0:0); Dihydroxyacetone phosphate; Eicosapentaenoyl-CoA; Glycerol 3-phosphate; Gondoyl-CoA; Hydrogen Ion; LPA(15:0/0:0); NAD; NADH; PA(15:0/20:1(11Z)); Pentadecanoyl-CoA; Phosphate; TG(15:0/20:1(11Z)/20:5(5Z,8Z,11Z,14Z,17Z)); Water